Streptomycin biosynthesis in Levilactobacillus brevis
Subsystem of Lactobacillus brevis DmCS_003 (Tjmoutinho/Lactobacillus), a genome-scale metabolic model of Levilactobacillus brevis. It holds 4 reactions and 5 genes.
The model file names no subsystems; reactions are grouped by the subsystem or pathway that their identifiers have in BiGG, VMH, KEGG or MetaCyc, so a group may be only a fragment of its pathway.

1. dTDPglucose 4,6-hydro-lyase, EC 4.2.1.46
   dTDPglucose => H2O + dTDP-4-oxo-6-deoxy-D-glucose  (cytosol)
   Genes: 1580__SBML_DOT2SBML_DOT__peg_._801

2. 1D-myo-Inositol 3-phosphate phosphohydrolase, EC 3.1.3.25
   H2O + Inositol 3-phosphate => Phosphate + L-Inositol  (cytosol)
   Genes: 1580__SBML_DOT2SBML_DOT__peg_._2510

3. ATP:streptomycin 6-phosphotransferase, EC 2.7.1.72
   ATP + Streptomycin <=> ADP + Streptomycin 6-phosphate  (cytosol)
   Genes: 1580__SBML_DOT2SBML_DOT__peg_._1257 or 1580__SBML_DOT2SBML_DOT__peg_._2694

4. ATP:D-glucose 6-phosphotransferase, EC 2.7.1.1, 2.7.1.2
   ATP + D-Glucose <=> ADP + H+ + D-glucose-6-phosphate  (cytosol)
   Genes: 1580__SBML_DOT2SBML_DOT__peg_._362